One subsystem of AGORA2 Sarcina nov ERR171264, a genome-scale metabolic model of Sarcina nov ERR171264, version 2.01: 3 reactions and 6 genes.

reaction | equation | compartment | EC | gene rule | PMID
Alanyl Aminopeptidase (Cys-Gly) | L-cysteinylglycine + H2O => L-cysteine + Glycine | cytosol | 3.4.11.1, 3.4.11.2, 3.4.11.23, 3.4.13.-, 3.4.13.18 | (ERR171264.contigs.RAST.CDS.3522 or ERR171264.contigs.RAST.CDS.409) or ERR171264.contigs.RAST.CDS.1818 or ERR171264.contigs.RAST.CDS.4075 or ERR171264.contigs.RAST.CDS.3495 | -
Gamma-Glutamylcysteine Synthetase | ATP + L-cysteine + L-glutamate => ADP + gamma-L-Glutamyl-L-cysteine + H+ + phosphate | cytosol | 6.3.2.2 | ERR171264.contigs.RAST.CDS.76 | -
Glutathione Synthetase | ATP + gamma-L-Glutamyl-L-cysteine + Glycine => ADP + Reduced glutathione + H+ + phosphate | cytosol | 6.3.2.3 | ERR171264.contigs.RAST.CDS.76 | -

Subsystem: Glutathione metabolism